One subsystem of bigg_universe (cdanielmachado/carveme), a genome-scale metabolic model of an organism or community that the file does not name: 250 reactions (part 2 of 2).
The model file names no subsystems; reactions are grouped by the subsystem or pathway that their identifiers have in BiGG, VMH, KEGG or MetaCyc, so a group may be only a fragment of its pathway.

111. Dolichyl-phosphate-mannose-glycolipid alpha-mannosyltransferase (liver)
   0.1 Dolichyl phosphate D-mannose, human liver homolog + 0.1 (alpha-D-Mannosyl)5-beta-D-mannosyl-diacetylchitobiosyldiphosphodolichol, human liver homolog <=> 0.1 Dolichol phosphate, human liver homolog + H+ + 0.1 (alpha-D-Mannosyl)6-beta-D-mannosyl-diacetylchitobiosyldiphosphodolichol, human liver homolog  (endoplasmic reticulum)

112. Dolichyl-phosphate-mannose-glycolipid alpha-mannosyltransferase (liver)
   0.1 Dolichyl phosphate D-mannose, human liver homolog + 0.1 (alpha-D-Mannosyl)6-beta-D-mannosyl-diacetylchitobiosyldiphosphodolichol, human liver homolog <=> 0.1 Dolichol phosphate, human liver homolog + H+ + 0.1 (alpha-D-Mannosyl)7-beta-D-mannosyl-diacetylchitobiosyldiphosphodolichol, human liver homolog  (endoplasmic reticulum)

113. Dolichyl-phosphate-mannose-glycolipid alpha-mannosyltransferase (liver)
   0.1 Dolichyl phosphate D-mannose, human liver homolog + 0.1 (alpha-D-Mannosyl)7-beta-D-mannosyl-diacetylchitobiosyldiphosphodolichol, human liver homolog <=> 0.1 Dolichol phosphate, human liver homolog + H+ + 0.1 (alpha-D-Mannosyl)8-beta-D-mannosyl-diacetylchitobiosyldiphosphodolichol, human liver homolog  (endoplasmic reticulum)

114. Dolichol phosphate flippase (liver)
   0.1 Dolichol phosphate, human liver homolog [endoplasmic reticulum] <=> 0.1 Dolichol phosphate, human liver homolog [cytosol]

115. Dolichyl-phosphate D-mannosyltransferase (liver)
   0.1 Dolichol phosphate, human liver homolog + GDP-D-mannose <=> 0.1 Dolichyl phosphate D-mannose, human liver homolog + GDP  (cytosol)

116. Dolichol-phosphate mannose flippase (liver)
   0.1 Dolichyl phosphate D-mannose, human liver homolog [cytosol] <=> 0.1 Dolichyl phosphate D-mannose, human liver homolog [endoplasmic reticulum]

117. UDPglucose:dolichyl-phosphate beta-D-glucosyltransferase (liver)
   0.1 Dolichol phosphate, human liver homolog + UDPglucose <=> 0.1 Dolichyl beta-D-glucosyl phosphate, human liver homolog + UDP  (cytosol)

118. Dolichyl beta-D-glucosyl phosphate flippase (liver)
   0.1 Dolichyl beta-D-glucosyl phosphate, human liver homolog [cytosol] <=> 0.1 Dolichyl beta-D-glucosyl phosphate, human liver homolog [endoplasmic reticulum]

119. Dolichyl-diphosphooligosaccharide:protein-L-asparagine oligopolysaccharidotransferase (liver)
   Asn X Ser FSLASH Thr l + 0.1 (alpha-D-Glucosyl)3-(alpha-D-mannosyl)8-beta-D-mannosyl-diacetylchitobiosyldiphosphodolichol, human liver homolog <=> 0.1 Dolichol diphosphate, human liver homolog + (alpha-D-Glucosyl)3-(alpha-D-mannosyl)8-beta-D-mannosyl-diacetylchitobiosyl-L-asparagine (protein) + H+  (endoplasmic reticulum)

120. Dolichyl-diphosphooligosaccharide:protein-L-asparagine oligopolysaccharidotransferase (uterus)
   Asn X Ser FSLASH Thr l + 0.1 (alpha-D-Glucosyl)3-(alpha-D-mannosyl)8-beta-D-mannosyl-diacetylchitobiosyldiphosphodolichol, human uterine homolog <=> 0.1 Dolichol diphosphate, human uterine homolog + (alpha-D-Glucosyl)3-(alpha-D-mannosyl)8-beta-D-mannosyl-diacetylchitobiosyl-L-asparagine (protein) + H+  (endoplasmic reticulum)

121. Dolichyl-diphosphooligosaccharide:protein-L-asparagine oligopolysaccharidotransferase (CHO)
   Asn X Ser FSLASH Thr l + (alpha-D-Glucosyl)3-(alpha-D-mannosyl)8-beta-D-mannosyl-diacetylchitobiosyldiphosphodolichol <=> Dolichyl diphosphate + (alpha-D-Glucosyl)3-(alpha-D-mannosyl)8-beta-D-mannosyl-diacetylchitobiosyl-L-asparagine (protein) + H+  (endoplasmic reticulum)

122. G3m8masn transport from endoplasmic reticulum to Golgi apparatus
   (alpha-D-Glucosyl)3-(alpha-D-mannosyl)8-beta-D-mannosyl-diacetylchitobiosyl-L-asparagine (protein) [endoplasmic reticulum] <=> (alpha-D-Glucosyl)3-(alpha-D-mannosyl)8-beta-D-mannosyl-diacetylchitobiosyl-L-asparagine (protein) [golgi apparatus]

123. Endomannosidase (glc3man-producing), Golgi apparatus
   (alpha-D-Glucosyl)3-(alpha-D-mannosyl)8-beta-D-mannosyl-diacetylchitobiosyl-L-asparagine (protein) + H2O <=> Glucose-1,2-(2)[glucose-1,3]-mannose oligosaccharide + (alpha-D-mannosyl)7-beta-D-mannosyl-diacetylchitobiosyl-L-asparagine, isoform A (protein)  (golgi apparatus)

124. Endomannosidase (glc1man-producing), Golgi apparatus
   (alpha-D-Glucosyl)-(alpha-D-mannosyl)8-beta-D-mannosyl-diacetylchitobiosyl-L-asparagine (protein) + H2O <=> Glucose-1,3-mannose oligosaccharide + (alpha-D-mannosyl)7-beta-D-mannosyl-diacetylchitobiosyl-L-asparagine, isoform A (protein)  (golgi apparatus)

125. Endomannosidase (m6masnC-producing), Golgi apparatus
   Glucosyl-(alpha-D-mannosyl)7-beta-D-mannosyl-diacetylchitobiosyl-L-asparagine, isoform C (protein) + H2O <=> Glucose-1,3-mannose oligosaccharide + (alpha-D-mannosyl)6-beta-D-mannosyl-diacetylchitobiosyl-L-asparagine (protein)  (golgi apparatus)

126. Endomannosidase (m6masnB2-producing), Golgi apparatus
   Glucosyl-(alpha-D-mannosyl)7-beta-D-mannosyl-diacetylchitobiosyl-L-asparagine, isoform B (protein) + H2O <=> Glucose-1,3-mannose oligosaccharide + (alpha-D-mannosyl)6-beta-D-mannosyl-diacetylchitobiosyl-L-asparagine (protein)  (golgi apparatus)

127. Endomannosidase (m5masnB1-producing), Golgi apparatus
   Glucosyl-(alpha-D-mannosyl)6-beta-D-mannosyl-diacetylchitobiosyl-L-asparagine (protein) + H2O <=> Glucose-1,3-mannose oligosaccharide + (alpha-D-mannosyl)5-beta-D-mannosyl-diacetylchitobiosyl-L-asparagine (protein)  (golgi apparatus)

128. Mannosyl-oligosaccharide 1,2-alpha-mannosidase, Golgi apparatus
   H2O + (alpha-D-mannosyl)5-beta-D-mannosyl-diacetylchitobiosyl-L-asparagine (protein) <=> (alpha-D-mannosyl)4-beta-D-mannosyl-diacetylchitobiosyl-L-asparagine (protein) + D-Mannose  (golgi apparatus)

129. Alpha-1,3-mannosyl-glycoprotein 2-beta-N-acetylglucosaminyltransferase
   (alpha-D-mannosyl)4-beta-D-mannosyl-diacetylchitobiosyl-L-asparagine (protein) + UDP-N-acetyl-D-glucosamine <=> H+ + (N-acetyl-D-glucosaminyl-(alpha-D-mannosyl)4-beta-D-mannosyl-diacetylchitobiosyl)-L-asparagine (protein) + UDP  (golgi apparatus)

130. F6T2g
   GDP-L-fucose + (N-acetyl-D-glucosaminyl-(alpha-D-mannosyl)4-beta-D-mannosyl-diacetylchitobiosyl)-L-asparagine (protein) <=> Fnm4masn + GDP + H+  (golgi apparatus)

131. M1316M2g
   Fnm4masn + H2O <=> Fnm2masn + 2 D-Mannose  (golgi apparatus)

132. F6T3g
   GDP-L-fucose + (N-acetyl-D-glucosaminyl-(alpha-D-mannosyl)2-beta-D-mannosyl-diacetylchitobiosyl)-L-asparagine (protein) <=> Fnm2masn + GDP + H+  (golgi apparatus)

133. M16NT1g
   Fnm2masn + UDP-N-acetyl-D-glucosamine <=> N4-{N-Acetyl-beta-D-glucosaminyl-(1,2)-alpha-D-mannosyl-(1,3)-[N-acetyl-beta-D-glucosaminyl-(1,2)-alpha-D-mannosyl-(1,6)]-beta-D-mannosyl-(1,4)-N-acetyl-beta-D-glucosaminyl-(1,4)-[alpha-L-fucosyl-(1,6)]-N-acetyl-beta-D-glucosaminyl}asparagine + H+ + UDP  (golgi apparatus)

134. Glycoprotein 6-alpha-L-fucosyltransferase
   GDP-L-fucose + ((N-acetyl-D-glucosaminyl)2-(alpha-D-mannosyl)2-beta-D-mannosyl-diacetylchitobiosyl)-L-asparagine (protein) <=> N4-{N-Acetyl-beta-D-glucosaminyl-(1,2)-alpha-D-mannosyl-(1,3)-[N-acetyl-beta-D-glucosaminyl-(1,2)-alpha-D-mannosyl-(1,6)]-beta-D-mannosyl-(1,4)-N-acetyl-beta-D-glucosaminyl-(1,4)-[alpha-L-fucosyl-(1,6)]-N-acetyl-beta-D-glucosaminyl}asparagine + GDP + H+  (golgi apparatus)

135. Beta-N-acetylglucosaminylglycopeptide beta-1,4-galactosyltransferase
   N4-{N-Acetyl-beta-D-glucosaminyl-(1,2)-alpha-D-mannosyl-(1,3)-[N-acetyl-beta-D-glucosaminyl-(1,2)-alpha-D-mannosyl-(1,6)]-beta-D-mannosyl-(1,4)-N-acetyl-beta-D-glucosaminyl-(1,4)-[alpha-L-fucosyl-(1,6)]-N-acetyl-beta-D-glucosaminyl}asparagine + 2 UDPgalactose <=> 2 H+ + {[galactosyl-(1,4)-N-Acetyl-glucosaminyl-(1,2)-mannosyl-(1,3)-],[N-acetyl-glucosaminyl-(1,2)-mannosyl-(1,6)-]mannosyl-(1,4)-N-acetyl-glucosaminyl-(1,4)-[fucosyl-(1,6)]-N-acetyl-glucosaminyl}asparagine + 2 UDP  (golgi apparatus)

136. Beta-galactoside alpha-2,6-sialyltransferase
   2 CMP-N-acetylneuraminate + {[galactosyl-(1,4)-N-Acetyl-glucosaminyl-(1,2)-mannosyl-(1,3)-],[N-acetyl-glucosaminyl-(1,2)-mannosyl-(1,6)-]mannosyl-(1,4)-N-acetyl-glucosaminyl-(1,4)-[fucosyl-(1,6)]-N-acetyl-glucosaminyl}asparagine <=> 2 CMP + 2 H+ + PA6  (golgi apparatus)

137. M13N4T1g
   N4-{N-Acetyl-beta-D-glucosaminyl-(1,2)-alpha-D-mannosyl-(1,3)-[N-acetyl-beta-D-glucosaminyl-(1,2)-alpha-D-mannosyl-(1,6)]-beta-D-mannosyl-(1,4)-N-acetyl-beta-D-glucosaminyl-(1,4)-[alpha-L-fucosyl-(1,6)]-N-acetyl-beta-D-glucosaminyl}asparagine + UDP-N-acetyl-D-glucosamine <=> Fn3m2masn + H+ + UDP  (golgi apparatus)

138. F6T4g
   GDP-L-fucose + ((N-acetyl-D-glucosaminyl)3-(alpha-D-mannosyl)2-beta-D-mannosyl-diacetylchitobiosyl)-L-asparagine (protein) <=> Fn3m2masn + GDP + H+  (golgi apparatus)

139. G14N4g
   Fn3m2masn + 3 UDPgalactose <=> 3 H+ + L3fn3m2masn + 3 UDP  (golgi apparatus)

140. M13N14N3T2g
   L3fn3m2masn + UDP-N-acetyl-D-glucosamine <=> H+ + Nl3fn3m2masn + UDP  (golgi apparatus)

141. G14N9g
   Nl3fn3m2masn + UDPgalactose <=> H+ + Lnl3fn3m2masn + UDP  (golgi apparatus)

142. S23TN10g
   3 CMP-N-acetylneuraminate + Lnl3fn3m2masn <=> 3 CMP + 3 H+ + S3lnl3fn3m2masn  (golgi apparatus)

143. S23TN5g
   3 CMP-N-acetylneuraminate + L3fn3m2masn <=> 3 CMP + 3 H+ + S3l3fn3m2masn  (golgi apparatus)

144. M16N6T1g
   Fn3m2masn + UDP-N-acetyl-D-glucosamine <=> Fn4m2masn + H+ + UDP  (golgi apparatus)

145. F6T5g
   GDP-L-fucose + ((N-acetyl-D-glucosaminyl)4-(alpha-D-mannosyl)2-beta-D-mannosyl-diacetylchitobiosyl)-L-asparagine (protein) <=> Fn4m2masn + GDP + H+  (golgi apparatus)

146. G14N6g
   Fn4m2masn + 4 UDPgalactose <=> 4 H+ + L4fn4m2masn + 4 UDP  (golgi apparatus)

147. M13N14N3T4g
   L4fn4m2masn + UDP-N-acetyl-D-glucosamine <=> H+ + Nbl4fn4m2masn + UDP  (golgi apparatus)

148. G14N14g
   Nbl4fn4m2masn + UDPgalactose <=> H+ + Lnbl4fn4m2masn + UDP  (golgi apparatus)

149. S23TN15g
   4 CMP-N-acetylneuraminate + Lnbl4fn4m2masn <=> 4 CMP + 4 H+ + S4lnbl4fn4m2masn  (golgi apparatus)

150. M1613N1614N3T2g
   L4fn4m2masn + 2 UDP-N-acetyl-D-glucosamine <=> 2 H+ + N2bdl4fn4m2masn + 2 UDP  (golgi apparatus)

151. G14N18g
   N2bdl4fn4m2masn + 2 UDPgalactose <=> 2 H+ + L2n2bdl4fn4m2masn + 2 UDP  (golgi apparatus)

152. S23TN19g
   4 CMP-N-acetylneuraminate + L2n2bdl4fn4m2masn <=> 4 CMP + 4 H+ + S4l2n2bdl4fn4m2masn  (golgi apparatus)

153. M1613N3xN3T2g
   L4fn4m2masn + 3 UDP-N-acetyl-D-glucosamine <=> 3 H+ + N3l4fn4m2masn + 3 UDP  (golgi apparatus)

154. G14N20g
   N3l4fn4m2masn + 3 UDPgalactose <=> 3 H+ + L3n3l4fn4m2masn + 3 UDP  (golgi apparatus)

155. S23TN21g
   4 CMP-N-acetylneuraminate + L3n3l4fn4m2masn <=> 4 CMP + 4 H+ + S4l3n3l4fn4m2masn  (golgi apparatus)

156. M16N1216N3T2g
   L4fn4m2masn + 2 UDP-N-acetyl-D-glucosamine <=> 2 H+ + N2cdl4fn4m2masn + 2 UDP  (golgi apparatus)

157. G14N16g
   N2cdl4fn4m2masn + 2 UDPgalactose <=> 2 H+ + L2n2cdl4fn4m2masn + 2 UDP  (golgi apparatus)

158. S23TN17g
   4 CMP-N-acetylneuraminate + L2n2cdl4fn4m2masn <=> 4 CMP + 4 H+ + S4l2n2cdl4fn4m2masn  (golgi apparatus)

159. M16N12N3T2g
   L4fn4m2masn + UDP-N-acetyl-D-glucosamine <=> H+ + Ncl4fn4m2masn + UDP  (golgi apparatus)

160. G14N12g
   Ncl4fn4m2masn + UDPgalactose <=> H+ + Lncl4fn4m2masn + UDP  (golgi apparatus)

161. S23TN13g
   4 CMP-N-acetylneuraminate + Lncl4fn4m2masn <=> 4 CMP + 4 H+ + S4lncl4fn4m2masn  (golgi apparatus)

162. M16N16N3T2g
   L4fn4m2masn + UDP-N-acetyl-D-glucosamine <=> H+ + Ndl4fn4m2masn + UDP  (golgi apparatus)

163. G14N10g
   Ndl4fn4m2masn + UDPgalactose <=> H+ + Lndl4fn4m2masn + UDP  (golgi apparatus)

164. S23TN11g
   4 CMP-N-acetylneuraminate + Lndl4fn4m2masn <=> 4 CMP + 4 H+ + S4lndl4fn4m2masn  (golgi apparatus)

165. S23TN7g
   4 CMP-N-acetylneuraminate + L4fn4m2masn <=> 4 CMP + 4 H+ + S4l4fn4m2masn  (golgi apparatus)

166. M13N4T3g
   Fn3rm2masn + UDP-N-acetyl-D-glucosamine <=> Fn4m2masn + H+ + UDP  (golgi apparatus)

167. M16N6T3g
   N4-{N-Acetyl-beta-D-glucosaminyl-(1,2)-alpha-D-mannosyl-(1,3)-[N-acetyl-beta-D-glucosaminyl-(1,2)-alpha-D-mannosyl-(1,6)]-beta-D-mannosyl-(1,4)-N-acetyl-beta-D-glucosaminyl-(1,4)-[alpha-L-fucosyl-(1,6)]-N-acetyl-beta-D-glucosaminyl}asparagine + UDP-N-acetyl-D-glucosamine <=> Fn3rm2masn + H+ + UDP  (golgi apparatus)

168. F6T6g
   GDP-L-fucose + N3rm2masn <=> Fn3rm2masn + GDP + H+  (golgi apparatus)

169. G14N5g
   Fn3rm2masn + 3 UDPgalactose <=> 3 H+ + L3fn3rm2masn + 3 UDP  (golgi apparatus)

170. S23TN6g
   3 CMP-N-acetylneuraminate + L3fn3rm2masn <=> 3 CMP + 3 H+ + S3l3fn3rm2masn  (golgi apparatus)

171. Mannosyl-oligosaccharide 1,3-1,6-alpha-mannosidase
   2 H2O + (N-acetyl-D-glucosaminyl-(alpha-D-mannosyl)4-beta-D-mannosyl-diacetylchitobiosyl)-L-asparagine (protein) <=> 2 D-Mannose + (N-acetyl-D-glucosaminyl-(alpha-D-mannosyl)2-beta-D-mannosyl-diacetylchitobiosyl)-L-asparagine (protein)  (golgi apparatus)

172. Mannosyl-oligosaccharide 1,2-alpha-mannosidase, Golgi apparatus
   H2O + (alpha-D-mannosyl)5-beta-D-mannosyl-diacetylchitobiosyl-L-asparagine (protein) <=> (alpha-D-mannosyl)4-beta-D-mannosyl-diacetylchitobiosyl-L-asparagine (protein) + D-Mannose  (golgi apparatus)

173. Mannosyl-oligosaccharide 1,2-alpha-mannosidase, Golgi apparatus
   H2O + (alpha-D-mannosyl)5-beta-D-mannosyl-diacetylchitobiosyl-L-asparagine (protein) <=> (alpha-D-mannosyl)4-beta-D-mannosyl-diacetylchitobiosyl-L-asparagine (protein) + D-Mannose  (golgi apparatus)

174. Mannosyl-oligosaccharide 1,2-alpha-mannosidase, Golgi apparatus
   H2O + (alpha-D-mannosyl)6-beta-D-mannosyl-diacetylchitobiosyl-L-asparagine (protein) <=> (alpha-D-mannosyl)5-beta-D-mannosyl-diacetylchitobiosyl-L-asparagine (protein) + D-Mannose  (golgi apparatus)

175. Mannosyl-oligosaccharide 1,2-alpha-mannosidase, Golgi apparatus
   H2O + (alpha-D-mannosyl)6-beta-D-mannosyl-diacetylchitobiosyl-L-asparagine (protein) <=> (alpha-D-mannosyl)5-beta-D-mannosyl-diacetylchitobiosyl-L-asparagine (protein) + D-Mannose  (golgi apparatus)

176. Mannosyl-oligosaccharide 1,2-alpha-mannosidase, Golgi apparatus
   H2O + (alpha-D-mannosyl)6-beta-D-mannosyl-diacetylchitobiosyl-L-asparagine (protein) <=> (alpha-D-mannosyl)5-beta-D-mannosyl-diacetylchitobiosyl-L-asparagine (protein) + D-Mannose  (golgi apparatus)

177. Mannosyl-oligosaccharide 1,2-alpha-mannosidase, Golgi apparatus
   H2O + (alpha-D-mannosyl)6-beta-D-mannosyl-diacetylchitobiosyl-L-asparagine (protein) <=> (alpha-D-mannosyl)5-beta-D-mannosyl-diacetylchitobiosyl-L-asparagine (protein) + D-Mannose  (golgi apparatus)

178. Mannosyl-oligosaccharide 1,2-alpha-mannosidase, Golgi apparatus
   H2O + (alpha-D-mannosyl)6-beta-D-mannosyl-diacetylchitobiosyl-L-asparagine (protein) <=> (alpha-D-mannosyl)5-beta-D-mannosyl-diacetylchitobiosyl-L-asparagine (protein) + D-Mannose  (golgi apparatus)

179. Mannosyl-oligosaccharide 1,2-alpha-mannosidase, Golgi apparatus
   H2O + (alpha-D-mannosyl)7-beta-D-mannosyl-diacetylchitobiosyl-L-asparagine, isoform A (protein) <=> (alpha-D-mannosyl)6-beta-D-mannosyl-diacetylchitobiosyl-L-asparagine (protein) + D-Mannose  (golgi apparatus)

180. Mannosyl-oligosaccharide 1,2-alpha-mannosidase, Golgi apparatus
   H2O + (alpha-D-mannosyl)7-beta-D-mannosyl-diacetylchitobiosyl-L-asparagine, isoform B (protein) <=> (alpha-D-mannosyl)6-beta-D-mannosyl-diacetylchitobiosyl-L-asparagine (protein) + D-Mannose  (golgi apparatus)

181. Mannosyl-oligosaccharide 1,2-alpha-mannosidase, Golgi apparatus
   H2O + (alpha-D-mannosyl)7-beta-D-mannosyl-diacetylchitobiosyl-L-asparagine, isoform B (protein) <=> (alpha-D-mannosyl)6-beta-D-mannosyl-diacetylchitobiosyl-L-asparagine (protein) + D-Mannose  (golgi apparatus)

182. Mannosyl-oligosaccharide 1,2-alpha-mannosidase, Golgi apparatus
   H2O + (alpha-D-mannosyl)7-beta-D-mannosyl-diacetylchitobiosyl-L-asparagine, isoform A (protein) <=> (alpha-D-mannosyl)6-beta-D-mannosyl-diacetylchitobiosyl-L-asparagine (protein) + D-Mannose  (golgi apparatus)

183. Mannosyl-oligosaccharide 1,2-alpha-mannosidase, Golgi apparatus
   H2O + (alpha-D-mannosyl)7-beta-D-mannosyl-diacetylchitobiosyl-L-asparagine, isoform C (protein) <=> (alpha-D-mannosyl)6-beta-D-mannosyl-diacetylchitobiosyl-L-asparagine (protein) + D-Mannose  (golgi apparatus)

184. Mannosyl-oligosaccharide 1,2-alpha-mannosidase, Golgi apparatus
   H2O + (alpha-D-mannosyl)8-beta-D-mannosyl-diacetylchitobiosyl-L-asparagine (protein) <=> (alpha-D-mannosyl)7-beta-D-mannosyl-diacetylchitobiosyl-L-asparagine, isoform A (protein) + D-Mannose  (golgi apparatus)

185. Endomannosidase (glc2man-producing), Golgi apparatus
   (alpha-D-Glucosyl)2-(alpha-D-mannosyl)8-beta-D-mannosyl-diacetylchitobiosyl-L-asparagine (protein) + H2O <=> (2)[glucose-1,3]-mannose oligosaccharide + (alpha-D-mannosyl)7-beta-D-mannosyl-diacetylchitobiosyl-L-asparagine, isoform A (protein)  (golgi apparatus)

186. Mannosyl-oligosaccharide 1,2-alpha-mannosidase, Golgi apparatus
   H2O + (alpha-D-mannosyl)8-beta-D-mannosyl-diacetylchitobiosyl-L-asparagine (protein) <=> (alpha-D-mannosyl)7-beta-D-mannosyl-diacetylchitobiosyl-L-asparagine, isoform C (protein) + D-Mannose  (golgi apparatus)

187. Alpha-1,6-mannosyl-glycoprotein 2-beta-N-acetylglucosaminyltransferase
   (N-acetyl-D-glucosaminyl-(alpha-D-mannosyl)2-beta-D-mannosyl-diacetylchitobiosyl)-L-asparagine (protein) + UDP-N-acetyl-D-glucosamine <=> H+ + ((N-acetyl-D-glucosaminyl)2-(alpha-D-mannosyl)2-beta-D-mannosyl-diacetylchitobiosyl)-L-asparagine (protein) + UDP  (golgi apparatus)

188. G14N1g
   ((N-acetyl-D-glucosaminyl)2-(alpha-D-mannosyl)2-beta-D-mannosyl-diacetylchitobiosyl)-L-asparagine (protein) + 2 UDPgalactose <=> 2 H+ + De-Fuc form of PA6 + 2 UDP  (golgi apparatus)

189. S23TN2g
   2 CMP-N-acetylneuraminate + De-Fuc form of PA6 <=> 2 CMP + 2 H+ + De-Fuc form of PA6  (golgi apparatus)

190. Alpha-1,3-mannosyl-glycoprotein 4-beta-N-acetylglucosaminyltransferase
   ((N-acetyl-D-glucosaminyl)2-(alpha-D-mannosyl)2-beta-D-mannosyl-diacetylchitobiosyl)-L-asparagine (protein) + UDP-N-acetyl-D-glucosamine <=> H+ + ((N-acetyl-D-glucosaminyl)3-(alpha-D-mannosyl)2-beta-D-mannosyl-diacetylchitobiosyl)-L-asparagine (protein) + UDP  (golgi apparatus)

191. G14N2g
   ((N-acetyl-D-glucosaminyl)3-(alpha-D-mannosyl)2-beta-D-mannosyl-diacetylchitobiosyl)-L-asparagine (protein) + 3 UDPgalactose <=> 3 H+ + L3n3m2masn + 3 UDP  (golgi apparatus)

192. M13N14N3T1g
   L3n3m2masn + UDP-N-acetyl-D-glucosamine <=> H+ + Nl3n3m2masn + UDP  (golgi apparatus)

193. G14N7g
   Nl3n3m2masn + UDPgalactose <=> H+ + Lnl3n3m2masn + UDP  (golgi apparatus)

194. S23TN8g
   3 CMP-N-acetylneuraminate + Lnl3n3m2masn <=> 3 CMP + 3 H+ + S3lnl3n3m2masn  (golgi apparatus)

195. S23TN3g
   3 CMP-N-acetylneuraminate + L3n3m2masn <=> 3 CMP + 3 H+ + S3l3n3m2masn  (golgi apparatus)

196. Alpha-1,6-mannosyl-glycoprotein 6-beta-N-acetylglucosaminyltransferase
   ((N-acetyl-D-glucosaminyl)3-(alpha-D-mannosyl)2-beta-D-mannosyl-diacetylchitobiosyl)-L-asparagine (protein) + UDP-N-acetyl-D-glucosamine <=> H+ + ((N-acetyl-D-glucosaminyl)4-(alpha-D-mannosyl)2-beta-D-mannosyl-diacetylchitobiosyl)-L-asparagine (protein) + UDP  (golgi apparatus)

197. G14N8g
   ((N-acetyl-D-glucosaminyl)4-(alpha-D-mannosyl)2-beta-D-mannosyl-diacetylchitobiosyl)-L-asparagine (protein) + 4 UDPgalactose <=> 4 H+ + L4n4m2masn + 4 UDP  (golgi apparatus)

198. M13N14N3T3g
   L4n4m2masn + UDP-N-acetyl-D-glucosamine <=> H+ + Nbl4n4m2masn + UDP  (golgi apparatus)

199. G14N15g
   Nbl4n4m2masn + UDPgalactose <=> H+ + Lnbl4n4m2masn + UDP  (golgi apparatus)

200. S23TN16g
   4 CMP-N-acetylneuraminate + Lnbl4n4m2masn <=> 4 CMP + 4 H+ + S4lnbl4n4m2masn  (golgi apparatus)

201. M1613N1614N3T1g
   L4n4m2masn + 2 UDP-N-acetyl-D-glucosamine <=> 2 H+ + N2bdl4n4m2masn + 2 UDP  (golgi apparatus)

202. G14N19g
   N2bdl4n4m2masn + 2 UDPgalactose <=> 2 H+ + L2n2bdl4n4m2masn + 2 UDP  (golgi apparatus)

203. S23TN20g
   4 CMP-N-acetylneuraminate + L2n2bdl4n4m2masn <=> 4 CMP + 4 H+ + S4l2n2bdl4n4m2masn  (golgi apparatus)

204. M1613N3xN3T1g
   L4n4m2masn + 3 UDP-N-acetyl-D-glucosamine <=> 3 H+ + N3l4n4m2masn + 3 UDP  (golgi apparatus)

205. G14N21g
   N3l4n4m2masn + 3 UDPgalactose <=> 3 H+ + L3n3l4n4m2masn + 3 UDP  (golgi apparatus)

206. S23TN22g
   4 CMP-N-acetylneuraminate + L3n3l4n4m2masn <=> 4 CMP + 4 H+ + S4l3n3l4n4m2masn  (golgi apparatus)

207. M16N1216N3T1g
   L4n4m2masn + 2 UDP-N-acetyl-D-glucosamine <=> 2 H+ + N2cdl4n4m2masn + 2 UDP  (golgi apparatus)

208. G14N17g
   N2cdl4n4m2masn + 2 UDPgalactose <=> 2 H+ + L2n2cdl4n4m2masn + 2 UDP  (golgi apparatus)

209. S23TN18g
   4 CMP-N-acetylneuraminate + L2n2cdl4n4m2masn <=> 4 CMP + 4 H+ + S4l2n2cdl4n4m2masn  (golgi apparatus)

210. M16N12N3T1g
   L4n4m2masn + UDP-N-acetyl-D-glucosamine <=> H+ + Ncl4n4m2masn + UDP  (golgi apparatus)

211. G14N13g
   Ncl4n4m2masn + UDPgalactose <=> H+ + Lncl4n4m2masn + UDP  (golgi apparatus)

212. S23TN14g
   4 CMP-N-acetylneuraminate + Lncl4n4m2masn <=> 4 CMP + 4 H+ + S4lncl4n4m2masn  (golgi apparatus)

213. M16N16N3T1g
   L4n4m2masn + UDP-N-acetyl-D-glucosamine <=> H+ + Ndl4n4m2masn + UDP  (golgi apparatus)

214. G14N11g
   Ndl4n4m2masn + UDPgalactose <=> H+ + Lndl4n4m2masn + UDP  (golgi apparatus)

215. S23TN12g
   4 CMP-N-acetylneuraminate + Lndl4n4m2masn <=> 4 CMP + 4 H+ + S4lndl4n4m2masn  (golgi apparatus)

216. S23TN9g
   4 CMP-N-acetylneuraminate + L4n4m2masn <=> 4 CMP + 4 H+ + S4l4n4m2masn  (golgi apparatus)

217. M13N4T2g
   N3rm2masn + UDP-N-acetyl-D-glucosamine <=> H+ + ((N-acetyl-D-glucosaminyl)4-(alpha-D-mannosyl)2-beta-D-mannosyl-diacetylchitobiosyl)-L-asparagine (protein) + UDP  (golgi apparatus)

218. Alpha-1,6-mannosyl-glycoprotein 4-beta-N-acetylglucosaminyltransferase
   ((N-acetyl-D-glucosaminyl)4-(alpha-D-mannosyl)2-beta-D-mannosyl-diacetylchitobiosyl)-L-asparagine (protein) + UDP-N-acetyl-D-glucosamine <=> H+ + ((N-acetyl-D-glucosaminyl)5-(alpha-D-mannosyl)2-beta-D-mannosyl-diacetylchitobiosyl)-L-asparagine (protein) + UDP  (golgi apparatus)

219. Beta-1,4-mannosyl-glycoprotein 4-beta-N-acetylglucosaminyltransferase
   ((N-acetyl-D-glucosaminyl)2-(alpha-D-mannosyl)2-beta-D-mannosyl-diacetylchitobiosyl)-L-asparagine (protein) + UDP-N-acetyl-D-glucosamine <=> H+ + N-Acetyl-beta-D-glucosaminyl-1,2-alpha-D-mannosyl-1,3-(N-acetyl-beta-D-glucosaminyl-1,2-alpha-D-mannosyl-1,6)-(N-acetyl-beta-D-glucosaminyl-1,4)-beta-D-mannosyl-1,4-N-acetyl-beta-D-glucosaminyl-R + UDP  (golgi apparatus)

220. M16N6T2g
   ((N-acetyl-D-glucosaminyl)2-(alpha-D-mannosyl)2-beta-D-mannosyl-diacetylchitobiosyl)-L-asparagine (protein) + UDP-N-acetyl-D-glucosamine <=> H+ + N3rm2masn + UDP  (golgi apparatus)

221. G14N3g
   N3rm2masn + 3 UDPgalactose <=> 3 H+ + L3n3rm2masn + 3 UDP  (golgi apparatus)

222. S23TN4g
   3 CMP-N-acetylneuraminate + L3n3rm2masn <=> 3 CMP + 3 H+ + S3l3n3rm2masn  (golgi apparatus)

223. Mannosyl-oligosaccharide glucosidase, endoplasmic reticulum
   (alpha-D-Glucosyl)3-(alpha-D-mannosyl)8-beta-D-mannosyl-diacetylchitobiosyl-L-asparagine (protein) + H2O <=> (alpha-D-Glucosyl)2-(alpha-D-mannosyl)8-beta-D-mannosyl-diacetylchitobiosyl-L-asparagine (protein) + D-Glucose  (endoplasmic reticulum)

224. G2m8masn transport from endoplasmic reticulum to Golgi apparatus
   (alpha-D-Glucosyl)2-(alpha-D-mannosyl)8-beta-D-mannosyl-diacetylchitobiosyl-L-asparagine (protein) [endoplasmic reticulum] <=> (alpha-D-Glucosyl)2-(alpha-D-mannosyl)8-beta-D-mannosyl-diacetylchitobiosyl-L-asparagine (protein) [golgi apparatus]

225. Mannosyl-oligosaccharide glucosidase, endoplasmic reticulum
   (alpha-D-Glucosyl)2-(alpha-D-mannosyl)8-beta-D-mannosyl-diacetylchitobiosyl-L-asparagine (protein) + H2O <=> (alpha-D-Glucosyl)-(alpha-D-mannosyl)8-beta-D-mannosyl-diacetylchitobiosyl-L-asparagine (protein) + D-Glucose  (endoplasmic reticulum)

226. G1m8masn transport from endoplasmic reticulum to Golgi apparatus
   (alpha-D-Glucosyl)-(alpha-D-mannosyl)8-beta-D-mannosyl-diacetylchitobiosyl-L-asparagine (protein) [endoplasmic reticulum] <=> (alpha-D-Glucosyl)-(alpha-D-mannosyl)8-beta-D-mannosyl-diacetylchitobiosyl-L-asparagine (protein) [golgi apparatus]

227. Mannosidase I, endoplasmic reticulum (g1m7masnB-producing)
   (alpha-D-Glucosyl)-(alpha-D-mannosyl)8-beta-D-mannosyl-diacetylchitobiosyl-L-asparagine (protein) + H2O <=> Glucosyl-(alpha-D-mannosyl)7-beta-D-mannosyl-diacetylchitobiosyl-L-asparagine, isoform B (protein) + D-Mannose  (endoplasmic reticulum)

228. G1m7masnC endoplasmic reticulum to Golgi transport
   Glucosyl-(alpha-D-mannosyl)7-beta-D-mannosyl-diacetylchitobiosyl-L-asparagine, isoform B (protein) [endoplasmic reticulum] <=> Glucosyl-(alpha-D-mannosyl)7-beta-D-mannosyl-diacetylchitobiosyl-L-asparagine, isoform B (protein) [golgi apparatus]

229. Mannosidase II, endoplasmic reticulum (g1m6masnB1-producing)
   Glucosyl-(alpha-D-mannosyl)7-beta-D-mannosyl-diacetylchitobiosyl-L-asparagine, isoform B (protein) + H2O <=> Glucosyl-(alpha-D-mannosyl)6-beta-D-mannosyl-diacetylchitobiosyl-L-asparagine (protein) + D-Mannose  (endoplasmic reticulum)

230. G1m6masnB1 endoplasmic reticulum to Golgi transport
   Glucosyl-(alpha-D-mannosyl)6-beta-D-mannosyl-diacetylchitobiosyl-L-asparagine (protein) [endoplasmic reticulum] <=> Glucosyl-(alpha-D-mannosyl)6-beta-D-mannosyl-diacetylchitobiosyl-L-asparagine (protein) [golgi apparatus]

231. Mannosidase I, endoplasmic reticulum (g1m6masnB1-producing)
   Glucosyl-(alpha-D-mannosyl)7-beta-D-mannosyl-diacetylchitobiosyl-L-asparagine, isoform C (protein) + H2O <=> Glucosyl-(alpha-D-mannosyl)6-beta-D-mannosyl-diacetylchitobiosyl-L-asparagine (protein) + D-Mannose  (endoplasmic reticulum)

232. Mannosidase II, endoplasmic reticulum (g1m7masnC-producing)
   (alpha-D-Glucosyl)-(alpha-D-mannosyl)8-beta-D-mannosyl-diacetylchitobiosyl-L-asparagine (protein) + H2O <=> Glucosyl-(alpha-D-mannosyl)7-beta-D-mannosyl-diacetylchitobiosyl-L-asparagine, isoform C (protein) + D-Mannose  (endoplasmic reticulum)

233. G1m7masnC endoplasmic reticulum to Golgi transport
   Glucosyl-(alpha-D-mannosyl)7-beta-D-mannosyl-diacetylchitobiosyl-L-asparagine, isoform C (protein) [endoplasmic reticulum] <=> Glucosyl-(alpha-D-mannosyl)7-beta-D-mannosyl-diacetylchitobiosyl-L-asparagine, isoform C (protein) [golgi apparatus]

234. Mannosyl-oligosaccharide 1,2-alpha-mannosidase, endoplasmic reticulum
   H2O + (alpha-D-mannosyl)8-beta-D-mannosyl-diacetylchitobiosyl-L-asparagine (protein) <=> (alpha-D-mannosyl)7-beta-D-mannosyl-diacetylchitobiosyl-L-asparagine, isoform B (protein) + D-Mannose  (endoplasmic reticulum)

235. M7masnB transport from endoplasmic reticulum to Golgi apparatus
   (alpha-D-mannosyl)7-beta-D-mannosyl-diacetylchitobiosyl-L-asparagine, isoform B (protein) [endoplasmic reticulum] <=> (alpha-D-mannosyl)7-beta-D-mannosyl-diacetylchitobiosyl-L-asparagine, isoform B (protein) [golgi apparatus]

236. Mannosyl-oligosaccharide glucosidase, endoplasmic reticulum
   (alpha-D-Glucosyl)-(alpha-D-mannosyl)8-beta-D-mannosyl-diacetylchitobiosyl-L-asparagine (protein) + H2O <=> D-Glucose + (alpha-D-mannosyl)8-beta-D-mannosyl-diacetylchitobiosyl-L-asparagine (protein)  (endoplasmic reticulum)

237. M8masn transport from ER to Golgi apparatus
   (alpha-D-mannosyl)8-beta-D-mannosyl-diacetylchitobiosyl-L-asparagine (protein) [endoplasmic reticulum] <=> (alpha-D-mannosyl)8-beta-D-mannosyl-diacetylchitobiosyl-L-asparagine (protein) [golgi apparatus]

238. UDP-GlcNAc:dolichol-phosphate GlcNAc phosphotransferase (CHO)
   Dolichol phosphate C15H27O4P + UDP-N-acetyl-D-glucosamine <=> N-Acetyl-D-glucosaminyldiphosphodolichol + UMP  (cytosol)

239. UDP-GlcNAc:N-acetyl-D-glucosaminyl diphosphodolichol N-acetyl-D-glucosaminyltransferase, EC 2.4.1.141
   N-Acetyl-D-glucosaminyldiphosphodolichol + UDP-N-acetyl-D-glucosamine <=> N,N'-Diacetylchitobiosyldiphosphodolichol + H+ + UDP  (cytosol)

240. Dolichyl-phosphate beta-glucosyltransferase, EC 2.4.1.117
   Dolichol phosphate C15H27O4P + UDPglucose <=> Dolichyl beta-D-glucosyl phosphate + UDP  (cytosol)

241. UDPglucose:dolichyl-phosphate beta-D-glucosyltransferase (CHO), EC 2.4.1.117
   Dolichol phosphate C15H27O4P + UDPglucose <=> Dolichyl beta-D-glucosyl phosphate + UDP  (cytosol)

242. Dolichyl beta-D-glucosyl phosphate flippase (CHO)
   Dolichyl beta-D-glucosyl phosphate [cytosol] <=> Dolichyl beta-D-glucosyl phosphate [endoplasmic reticulum]

243. Mannosyl-oligosaccharide glucosidase (g3m8masn)
   (alpha-D-Glucosyl)3-(alpha-D-mannosyl)8-beta-D-mannosyl-diacetylchitobiosyl-L-asparagine (protein) + H2O <=> (alpha-D-Glucosyl)2-(alpha-D-mannosyl)8-beta-D-mannosyl-diacetylchitobiosyl-L-asparagine (protein) + D-Glucose  (cytosol)

244. Glucan 1,3-alpha-glucosidase (g2m8masn)
   (alpha-D-Glucosyl)2-(alpha-D-mannosyl)8-beta-D-mannosyl-diacetylchitobiosyl-L-asparagine (protein) + H2O <=> (alpha-D-Glucosyl)-(alpha-D-mannosyl)8-beta-D-mannosyl-diacetylchitobiosyl-L-asparagine (protein) + D-Glucose  (cytosol)

245. Glucan 1,3-alpha-glucosidase (g1m8masn)
   (alpha-D-Glucosyl)-(alpha-D-mannosyl)8-beta-D-mannosyl-diacetylchitobiosyl-L-asparagine (protein) + H2O <=> D-Glucose + (alpha-D-mannosyl)8-beta-D-mannosyl-diacetylchitobiosyl-L-asparagine (protein)  (cytosol)

246. UDPglucose:dolichyl-phosphate beta-D-glucosyltransferase (uterus)
   0.1 Dolichol phosphate, human uterine homolog + UDPglucose <=> 0.1 Dolichyl beta-D-glucosyl phosphate, human uterine homolog + UDP  (cytosol)

247. Dolichyl beta-D-glucosyl phosphate flippase (uterus)
   0.1 Dolichyl beta-D-glucosyl phosphate, human uterine homolog [cytosol] <=> 0.1 Dolichyl beta-D-glucosyl phosphate, human uterine homolog [endoplasmic reticulum]

248. Geranylgeranyltransferase (uterus)
   16.5 Isopentenyl diphosphate + Trans,trans,cis-Geranylgeranyl diphosphate <=> 0.1 Dehydrodolichol diphosphate, human uterine homolog + 16.5 Diphosphate  (cytosol)

249. Dehydrodolichol diphosphate phosphatase (uterus)
   0.1 Dehydrodolichol diphosphate, human uterine homolog + H2O <=> 0.1 Dehydrodolichol phosphate, human uterine homolog + H+ + Phosphate  (cytosol)

250. Dehydrodolichol phosphate phosphatase (uterus)
   0.1 Dehydrodolichol phosphate, human uterine homolog + H2O <=> 0.1 Dehydrodolichol, human uterine homolog + Phosphate  (cytosol)

Subsystem: N-Glycan biosynthesis